GCA_051201525.1 (dienerlab/2026_strain_course): UMP biosynthesis III
Organism: an organism or community that the file does not name
8 reactions and 7 genes.

1. hydrogen-carbonate:L-glutamine amido-ligase (ADP-forming, carbamate-phosphorylating) (rxn00414_c0), EC 6.3.5.5
   H2O + 2 ATP + L-Glutamine + H2CO3 => Phosphate + 2 H+ + 2 ADP + L-Glutamate + Carbamoylphosphate  (cytosol)
   Genes: CP170812_1_719 and CP170812_1_720

2. Carbamoyl-phosphate:L-aspartate carbamoyltransferase (rxn01018_c0), EC 2.1.3.2
   Carbamoylphosphate + L-Aspartate <=> Phosphate + H+ + N-Carbamoyl-L-aspartate  (cytosol)
   Genes: CP170812_1_1906

3. (S)-Dihydroorotate amidohydrolase (rxn01465_c0), EC 3.5.2.3
   H2O + S-Dihydroorotate <=> H+ + N-Carbamoyl-L-aspartate  (cytosol)
   Genes: CP170812_1_714

4. (S)-dihydroorotate:NAD+ oxidoreductase (rxn01361_c0), EC 1.3.1.14
   NAD + S-Dihydroorotate => H+ + NADH + Orotate  (cytosol)
   Genes: CP170812_1_717

5. Orotidine-5'-phosphate:diphosphate phospho-alpha-D-ribosyl-transferase (rxn01362_c0), EC 2.4.2.10
   PRPP + Orotate => PPi + H+ + Orotidylic acid  (cytosol)
   Genes: CP170812_1_718

6. orotidine-5'-phosphate carboxy-lyase (UMP-forming) (rxn00710_c0), EC 4.1.1.23
   H+ + Orotidylic acid => CO2 + UMP  (cytosol)
   Genes: CP170812_1_715

7. rxn07456 (rxn07456_c0), EC 6.3.5.5
   2 ATP + NH3 + H2CO3 => Phosphate + 2 H+ + 2 ADP + Carbamoylphosphate  (cytosol)
   Genes: CP170812_1_719 and CP170812_1_720

8. 5-fluorouridine monophosphate:diphosphate phospho-alpha-D-ribosyl-transferase (rxn11759_c0), EC 2.4.2.10
   PRPP + 5-FU => PPi + 5-Fluorouridine monophosphate  (cytosol)
   Genes: CP170812_1_718

Genes: CP170812_1_719, CP170812_1_720, CP170812_1_715, CP170812_1_1906, CP170812_1_717, CP170812_1_718, CP170812_1_714